Gut microbiome atlas model msp_1356: Reactions with no subsystem (part 1 of 2)
Organism: Anaeromassilibacillus sp. An250 (metagenomic species pangenome msp_1356)
250 reactions.

1. NADH:hydrogen-peroxide oxidoreductase (rxn00066), EC 1.11.1.1
   NADH + H2O2 + H+ -> 2 H2O + NAD  (cytosol)

2. CoA:NAD+ oxidoreductase (rxn00067), EC 1.8.1.14
   NADH + H+ + CoA-disulfide -> NAD + 2 CoA  (cytosol)

3. Adenosine 3',5'-bisphosphate 3'(2')-phosphohydrolase (rxn00137), EC 3.1.3.7
   H2O + Adenosine 3-5-bisphosphate -> Phosphate + AMP + H+  (cytosol)

4. ATP:D-fructose 6-phosphotransferase (rxn00547), EC 2.7.1.1, 2.7.1.4
   ATP + D-Fructose -> ADP + D-fructose-6-phosphate  (cytosol)

5. Pyrophosphate:D-fructose-6-phosphate 1-phosphotransferase (rxn00551), EC 2.7.1.90
   PPi + D-fructose-6-phosphate -> Phosphate + H+ + D-fructose-1,6-bisphosphate  (cytosol)

6. CTP:D-fructose-6-phosphate 1-phosphotransferase (rxn00554), EC 2.7.1.11
   CTP + D-fructose-6-phosphate -> CDP + D-fructose-1,6-bisphosphate  (cytosol)

7. CTP:pyruvate O2-phosphotransferase (rxn00411), EC 2.7.1.40
   Phosphoenolpyruvate + CDP -> Pyruvate + CTP  (cytosol)

8. 2-Acetolactate pyruvate-lyase (carboxylating) (rxn02185), EC 2.2.1.6
   TPP + ALCTT <-> Pyruvate + 2-Hydroxyethyl-ThPP  (cytosol)

9. rxn05938, EC 1.2.7.1
   CoA + Pyruvate + Oxidizedferredoxin -> CO2 + Acetyl-CoA + H+ + Reducedferredoxin  (cytosol)

10. Acetyl-CoA:maltose O-acetyltransferase (rxn01133), EC 2.3.1.79
   Acetyl-CoA + Maltose -> CoA + Acetyl-maltose  (cytosol)

11. Acetyl-CoA:kanamycin-B N6'-acetyltransferase (rxn01379), EC 2.3.1.82
   Acetyl-CoA + Bekanamycin -> CoA + H+ + N6'-Acetylkanamycin-B  (cytosol)

12. Acetyl-CoA:chloramphenicol O3-acetyltransferase (rxn02199), EC 2.3.1.28
   Acetyl-CoA + Chloramphenicol -> CoA + Chloramphenicol 3-acetate  (cytosol)

13. Acyl-CoA:beta-D-galactoside 6-acetyltransferase (rxn06190), EC 2.3.1.18
   Acetyl-CoA + beta-D-Galactoside -> CoA + 6-Acetyl-beta-D-galactoside  (cytosol)

14. Acetyl-CoA:carbon-dioxide ligase (ADP-forming) (rxn06673), EC 6.4.1.2
   Acetyl-CoA + Carboxybiotin-carboxyl-carrier protein -> Malonyl-CoA + Holo-[carboxylase]  (cytosol)

15. Biomass_Bacteria
   54.613 H2O + 59.98 ATP + 0.001787 NAD + 4.5e-05 NADH + 0.000335 NADPH + 0.000112 NADP + 0.000168 CoA + 0.01128 NH3 + 0.000223 FAD + 0.000223 Pyridoxal phosphate + 0.000223 S-Adenosyl-L-methionine + 0.000279 Acetyl-CoA + 0.2557 L-Glutamate + 0.000223 Heme + 0.003008 Mn2+ + 0.5953 Glycine + 0.003008 Zn2+ + 0.4991 L-Alanine + 0.2091 GTP + 0.3334 L-Lysine + 0.2342 L-Aspartate + 0.000223 GSH + 0.00376 Sulfate + 0.2874 L-Arginine + 0.1298 CTP + 0.2557 L-Glutamine + 0.2097 L-Serine + 0.000223 TPP + 0.003008 Cu2+ + 0.1493 L-Methionine + 0.1401 UTP + 0.004512 Ca2+ + 0.05523 L-Tryptophan + 0.18 L-Phenylalanine + 0.134 L-Tyrosine + 3.1e-05 Malonyl-CoA + 9.8e-05 Succinyl-CoA + 0.08899 L-Cysteine + 0.000223 Tetrahydrofolate + 0.004512 Cl- + 0.4378 L-Leucine + 0.02481 dATP + 0.03327 Putrescine + 0.0921 L-Histidine + 0.000223 5-10-Methylenetetrahydrofolate + 0.2148 L-Proline + 0.2342 L-Asparagine + 0.003008 Co2+ + 0.4119 L-Valine + 0.2465 L-Threonine + 0.000223 10-Formyltetrahydrofolate + 0.000223 Chorismate + 0.000223 Riboflavin + 0.02561 dGTP + 0.007519 Mg + 0.006744 Spermidine + 0.2823 L-Isoleucine + 0.000223 5-Methyltetrahydrofolate + 0.02561 dCTP + 0.02481 TTP + 0.000223 Siroheme + 5.5e-05 Bactoprenyl diphosphate + 0.006767 Fe2+ + 0.006767 fe3 + 0.001345 two linked disacharide tripeptide murein units (uncrosslinked, middle of chain) + 0.000605 two disacharide linked murein units, tripeptide crosslinked tetrapeptide (A2pm->D-ala) (middle of chain) + 0.005381 two linked disacharide tetrapeptide murein units (uncrosslinked, middle of chain) + 0.005448 two disacharide linked murein units, tetrapeptide corsslinked tetrapeptide (A2pm->D-ala) (middle of chain) + 0.000673 three disacharide linked murein units (tetrapeptide crosslinked tetrapeptide (A2pm->D-ala) & tetrapeptide corsslinked tetrapeptide (A2pm->D-ala)) (middle of chain) -> 59.81 ADP + 58.8062 Phosphate + 0.7498 PPi + 59.81 H+ + Biomass  (cytosol)

16. D-glucose O-acetyltransferase (rxn08607), EC 2.3.1.79
   Acetyl-CoA + D-Glucose -> CoA + 6-Acetyl-D-glucose  (cytosol)

17. Spermidine acetyltransferase (N8) (rxn09265), EC 2.3.1.57
   Acetyl-CoA + Spermidine -> CoA + H+ + N8-Acetylspermidine  (cytosol)

18. Spermidine acetyltransferase (spermine) (rxn09949), EC 2.3.1.57
   2 Acetyl-CoA + Spermine -> 2 CoA + 2 H+ + N1,N12-Diacetylspermine  (cytosol)

19. L-Glutamate:ferredoxin oxidoreductase (transaminating) (rxn05760), EC 1.4.7.1
   2 L-Glutamate + Oxidizedferredoxin <-> 2-Oxoglutarate + L-Glutamine + 2 H+ + Reducedferredoxin  (cytosol)

20. 4-Hydroxy-L-glutamate:2-oxoglutarate aminotransferase (rxn02339), EC 2.6.1.23, 2.6.1.1
   2-Oxoglutarate + 4-Hydroxy-L-glutamate <-> L-Glutamate + 4-Hydroxy-2-oxoglutarate  (cytosol)

21. 10-Formyltetrahydrofolate:L-glutamate ligase (ADP-forming) (rxn01210), EC 6.3.2.12, 6.3.2.17
   ATP + L-Glutamate + 10-Formyltetrahydrofolate -> ADP + Phosphate + H+ + 10-Formyl-THF-L-glutamate  (cytosol)

22. 10-Formyltetrahydrofolyl L-glutamate:L-glutamate gamma-ligase (rxn06882), EC 6.3.2.17
   ATP + L-Glutamate + 10-Formyl-THF-L-glutamate -> ADP + Phosphate + H+ + 10-Formyl-THF-polyglutamate  (cytosol)

23. Oxalosuccinate:NADP+ oxidoreductase (decarboxylating) (rxn05794), EC 1.1.1.42
   NADPH + CO2 + 2-Oxoglutarate -> NADP + 2 H+ + Oxalosuccinate  (cytosol)

24. 2-oxoglutarate synthase (rev) (rxn05939), EC 1.2.7.3
   CO2 + H+ + Succinyl-CoA + Reducedferredoxin <-> CoA + 2-Oxoglutarate + Oxidizedferredoxin  (cytosol)

25. rxn11732, EC 1.1.1.95
   NADH + 2-Oxoglutarate + H+ -> NAD + 2-Hydroxyglutarate  (cytosol)

26. Reduced ferredoxin:H+ oxidoreductase (rxn05759), EC 1.12.7.2
   2 Oxidizedferredoxin + H2 -> 2 H+ + 2 Reducedferredoxin  (cytosol)

27. 2-oxobutanoate:ferredoxin 2-oxidoreductase (CoA-propionylating) (rxn05940), EC 1.2.7.1, 1.2.7.2
   CoA + 2-Oxobutyrate + Oxidizedferredoxin <-> CO2 + H+ + Propionyl-CoA + Reducedferredoxin  (cytosol)

28. 3-(indol-3-yl)pyruvate:ferredoxin oxidoreductase (rxn07193), EC 1.2.7.8
   CO2 + H+ + S-2-(Indol-3-yl)acetyl-CoA + Reducedferredoxin -> CoA + Indolepyruvate + Oxidizedferredoxin  (cytosol)

29. Phosphoenolpyruvate:protein-L-histidine N-pros-phosphotransferase (rxn06200), EC 2.7.3.9
   Pyruvate + H+ + Protein N-pros-phosphohistidine -> Phosphoenolpyruvate + Protein histidine  (cytosol)

30. UTP:pyruvate O2-phosphotransferase (rxn00460), EC 2.7.1.40
   UDP + Phosphoenolpyruvate -> Pyruvate + UTP  (cytosol)

31. PDH2 (rxn10951), EC 1.2.7.1
   CoA + Pyruvate + FMN + H+ -> CO2 + Acetyl-CoA + FMNH2  (cytosol)

32. TMDSf (rxn11007), EC 2.1.1.45
   5-10-Methylenetetrahydrofolate + dUMP + FMNH2 <-> FMN + Tetrahydrofolate + dTMP  (cytosol)

33. rxn90004, EC 2.7.1.40
   Pyruvate + dCTP <-> Phosphoenolpyruvate + dCDP  (cytosol)

34. ITP:pyruvate O2-phosphotransferase (rxn00517), EC 2.7.1.40
   Phosphoenolpyruvate + IDP -> Pyruvate + ITP  (cytosol)

35. rxn90005, EC 2.7.1.40
   Pyruvate + TTP <-> Phosphoenolpyruvate + dTDP  (cytosol)

36. ITP:D-fructose-6-phosphate 1-phosphotransferase (rxn00557), EC 2.7.1.11
   ITP + D-fructose-6-phosphate -> IDP + D-fructose-1,6-bisphosphate  (cytosol)

37. adentylate kinase (ITP) (rxn08067), EC 2.7.4.3
   AMP + ITP <-> ADP + IDP  (cytosol)

38. ITP:Sedoheptulose 7-phosphate 1-phosphotransferase (rxn01348), EC 2.7.1.11
   ITP + Sedoheptulose7-phosphate -> IDP + Sedoheptulose 1,7-bisphosphate  (cytosol)

39. UTP:D-fructose-6-phosphate 1-phosphotransferase (rxn00556), EC 2.7.1.11
   UTP + D-fructose-6-phosphate -> UDP + D-fructose-1,6-bisphosphate  (cytosol)

40. UTP:Sedoheptulose 7-phosphate 1-phosphotransferase (rxn01347), EC 2.7.1.11
   UTP + Sedoheptulose7-phosphate -> UDP + Sedoheptulose 1,7-bisphosphate  (cytosol)

41. UDP-N-acetylglucosamine diphosphorylase (rxn09486), EC 2.7.7.23
   UTP + N-Acetyl-D-glucosamine1-phosphate <-> PPi + UDP-N-acetyl-D-galactosamine  (cytosol)

42. UDP-N-acetyl-D-galactosamine pyrophosphohydrolase (periplasm) (rxn09340), EC 3.6.1.45
   H2O + UDP-N-acetyl-D-galactosamine -> UMP + N-Acetyl-D-galactosamine 1-phosphate  (cytosol)

43. UDPMurAc(oyl-L-Ala-D-gamma-Glu-L-Lys-D-Ala-D-Ala):undecaprenyl- (rxn03902), EC 2.7.8.13
   Undecaprenylphosphate + UDP-N-acetylmuramoyl-L-alanyl-D-glutamyl-L-lysyl-D-alanyl-D-alanine <-> UMP + N-acetylmuramoyl-L-alanyl-D-glutamyl-L-lysyl-D-alanyl-D-alanine-diphosphoundecaprenol  (cytosol)

44. UDP-N-acetylglucosamine-N-acetylmuramyl-(pentapeptide)pyrophosphoryl-undecaprenol N-acetylglucosamine transferase (rxn03405), EC 2.4.1.227
   UDP-N-acetylglucosamine + N-acetylmuramoyl-L-alanyl-D-glutamyl-L-lysyl-D-alanyl-D-alanine-diphosphoundecaprenol <-> UDP + Undecaprenyl-diphospho-N-acetylmuramoyl-(N-acetylglucosamine)-L-alanyl-D-glutamyl-L-lysyl-D-alanyl-D-alanine  (cytosol)

45. Undecaprenyl-diphospho-N-acetylmuramoyl-(N-acetylglucosamine)- (rxn03406), EC 6.3.1.2
   ATP + NH3 + Undecaprenyl-diphospho-N-acetylmuramoyl-(N-acetylglucosamine)-L-alanyl-D-glutamyl-L-lysyl-D-alanyl-D-alanine -> ADP + Phosphate + H+ + Undecaprenyl-diphospho-N-acetylmuramoyl-(N-acetylglucosamine)-L-alanyl-D-glutaminyl-L-lysyl-D-alanyl-D-alanine  (cytosol)

46. (S)-2-Aceto-2-hydroxybutanoate pyruvate-lyase (carboxylating) (rxn03194), EC 2.2.1.6
   2-Oxobutyrate + 2-Hydroxyethyl-ThPP -> TPP + 2-Aceto-2-hydroxybutanoate  (cytosol)

47. D-xylulose-5-phosphate:thiamin diphosphate (rxn04676), EC 2.2.1.1, 2.2.1.3
   TPP + D-Xylulose5-phosphate <-> Glyceraldehyde3-phosphate + 2-(1,2-Dihydroxyethyl)-TPP  (cytosol)

48. D-Sedoheptulose-7-phosphate:thiamin diphosphate (rxn04678), EC 2.2.1.1
   TPP + Sedoheptulose7-phosphate <-> ribose-5-phosphate + 2-(1,2-Dihydroxyethyl)-TPP  (cytosol)

49. CTP:Sedoheptulose 7-phosphate 1-phosphotransferase (rxn01346), EC 2.7.1.11
   CTP + Sedoheptulose7-phosphate -> CDP + Sedoheptulose 1,7-bisphosphate  (cytosol)

50. CDP-diacylglycerol synthetase (n-C12:0) (rxn08306), EC 2.7.7.41
   CTP + 1,2-didodecanoyl-sn-glycerol 3-phosphate <-> PPi + CDP-1,2-didodecanoylglycerol  (cytosol)

51. CDP-diacylglycerol synthetase (n-C14:0) (rxn08307), EC 2.7.7.41
   CTP + 1,2-ditetradecanoyl-sn-glycerol 3-phosphate <-> PPi + CDP-1,2-ditetradecanoylglycerol  (cytosol)

52. CDP-diacylglycerol synthetase (n-C14:1) (rxn08308), EC 2.7.7.41
   CTP + 1,2-ditetradec-7-enoyl-sn-glycerol 3-phosphate <-> PPi + CDP-1,2-ditetradec-7-enoylglycerol  (cytosol)

53. CDP-diacylglycerol synthetase (n-C16:0) (rxn08309), EC 2.7.7.41
   CTP + 1,2-dihexadecanoyl-sn-glycerol 3-phosphate <-> PPi + CDP-1,2-dihexadecanoylglycerol  (cytosol)

54. CDP-diacylglycerol synthetase (n-C16:1) (rxn08310), EC 2.7.7.41
   CTP + 1,2-dihexadec-9-enoyl-sn-glycerol 3-phosphate <-> PPi + CDP-1,2-dihexadec-9-enoylglycerol  (cytosol)

55. CDP-diacylglycerol synthetase (n-C18:0) (rxn08311), EC 2.7.7.41
   CTP + 1,2-dioctadecanoyl-sn-glycerol 3-phosphate <-> PPi + CDP-1,2-dioctadecanoylglycerol  (cytosol)

56. CDP-diacylglycerol synthetase (n-C18:1) (rxn08312), EC 2.7.7.41
   CTP + 1,2-dioctadec-11-enoyl-sn-glycerol 3-phosphate <-> PPi + CDP-1,2-dioctadec-11-enoylglycerol  (cytosol)

57. ribonucleoside-triphosphate reductase (CTP) (flavodoxin) (rxn09237)
   CTP + flavodoxin (reduced) <-> H2O + dCTP + flavodoxin (oxidized)  (cytosol)

58. flavodoxin reductase (NADPH) (rxn08519), EC 1.18.1.2
   NADPH + H+ + flavodoxin (oxidized) <-> NADP + flavodoxin (reduced)  (cytosol)

59. ribonucleoside-triphosphate reductase (ATP) (flavodoxin) (rxn09235)
   ATP + flavodoxin (reduced) <-> H2O + dATP + flavodoxin (oxidized)  (cytosol)

60. rxn90003, EC 2.7.2.3
   H+ + dATP + 3-Phosphoglycerate <-> dADP + 1,3-Bisphospho-D-glycerate  (cytosol)

61. rxn90002, EC 2.7.2.3
   H+ + 3-Phosphoglycerate + dGTP <-> 1,3-Bisphospho-D-glycerate + dGDP  (cytosol)

62. phosphopantothenate-cysteine ligase (rxn10003), EC 6.3.2.5
   CTP + L-Cysteine + 4-phosphopantothenate -> Phosphate + H+ + CDP + (R)-4'-Phosphopantothenoyl-L-cysteine  (cytosol)

63. isoheptadecanoyl-phosphatidate cytidylyltransferase (rxn10220), EC 2.7.7.41
   CTP + 1,2-diisoheptadecanoyl-sn-glycerol 3-phosphate <-> PPi + CDP-1,2-diisoheptadecanoylglycerol  (cytosol)

64. anteisoheptadecanoyl-phosphatidate cytidylyltransferase (rxn10221), EC 2.7.7.41
   CTP + 1,2-dianteisoheptadecanoyl-sn-glycerol 3-phosphate <-> PPi + CDP-1,2-dianteisoheptadecanoylglycerol  (cytosol)

65. isotetradecanoyl-phosphatidate cytidylyltransferase (rxn10222), EC 2.7.7.41
   CTP + 1,2-diisotetradecanoyl-sn-glycerol 3-phosphate <-> PPi + CDP-1,2-diisotetradecanoylglycerol  (cytosol)

66. isopentadecanoyl-phosphatidate cytidylyltransferase (rxn10223), EC 2.7.7.41
   CTP + 1,2-diisopentadecanoyl-sn-glycerol 3-phosphate <-> PPi + CDP-1,2-diisopentadecanoylglycerol  (cytosol)

67. anteisopentadecanoyl-phosphatidate cytidylyltransferase (rxn10224), EC 2.7.7.41
   CTP + 1,2-dianteisopentadecanoyl-sn-glycerol 3-phosphate <-> PPi + CDP-1,2-dianteisopentadecanoylglycerol  (cytosol)

68. isohexadecanoyl-phosphatidate cytidylyltransferase (rxn10225), EC 2.7.7.41
   CTP + 1,2-diisohexadecanoyl-sn-glycerol 3-phosphate <-> PPi + CDP-1,2-diisohexadecanoylglycerol  (cytosol)

69. D-Glucose-6-phosphate ketol-isomerase (rxn00558), EC 5.3.1.9
   D-glucose-6-phosphate <-> D-fructose-6-phosphate  (cytosol)

70. D-Mannose-6-phosphate ketol-isomerase (rxn00559), EC 5.3.1.8
   D-mannose-6-phosphate <-> D-fructose-6-phosphate  (cytosol)

71. trans-1,2-dihydrobenzene-1,2-diol:NADP+ oxidoreductase (rxn00585), EC 1.3.1.20
   NADP + trans-1,2-Dihydrobenzene-1,2-diol -> NADPH + H+ + Catechol  (cytosol)

72. Glycerophosphodiester glycerophosphohydrolase (rxn00622), EC 3.1.4.46
   H2O + Glycerophosphodiester -> Alcohol + Glycerol-3-phosphate  (cytosol)

73. sn-Glycero-3-phospho-1-inositol glycerophosphohydrolase (rxn00889), EC 3.1.4.44, 3.1.4.46
   H2O + sn-glycero-3-Phospho-1-inositol -> Glycerol-3-phosphate + L-Inositol  (cytosol)

74. 5-Methyltetrahyfrofolate:(acceptor) oxidoreductase (rxn00909), EC 1.5.1.20, 1.7.99.5
   5-10-Methylenetetrahydrofolate + FADH2 <-> FAD + 5-Methyltetrahydrofolate  (cytosol)

75. S-(5-deoxy-D-ribos-5-yl)-L-homocysteine homocysteine-lyase (rxn00955), EC 4.4.1.21
   H2O + S-Ribosylhomocysteine -> D-Ribose + Homocysteine  (cytosol)

76. Lactose 6-phosphate galactohydrolase (rxn01228), EC 3.2.1.23
   H2O + Lactose-6-phosphate -> Phosphate + H+ + LACT  (cytosol)

77. Lactose galactohydrolase (rxn00816), EC 3.2.1.108, 3.2.1.23
   H2O + LACT -> D-Glucose + Galactose  (cytosol)

78. Amylomaltase (maltohexaose) (rxn08129), EC 2.4.1.25
   Maltose + Maltohexaose <-> D-Glucose + Maltoheptaose  (cytosol)

79. Glucokinase (rxn09502), EC 2.7.1.2
   ATP + D-Glucose -> ADP + beta-D-Glucose 6-phosphate  (cytosol)

80. beta-glucosidase (methyl-alpha-D-glucoside) (rxn09978), EC 3.2.1.21
   H2O + alpha-Methyl-D-glucoside <-> D-Glucose + Methanol  (cytosol)

81. beta-glucosidase (rxn09979), EC 3.2.1.21
   H2O + beta-Methylglucoside <-> D-Glucose + Methanol  (cytosol)

82. Protein-L-glutamate-O4-methyl-ester acylhydrolase (rxn06196), EC 3.1.1.61
   H2O + Protein glutamate methyl ester <-> H+ + Methanol + Protein glutamate  (cytosol)

83. S-Adenosyl-L-methionine:protein-L-glutamate O-methyltransferase (rxn06195), EC 2.1.1.80
   S-Adenosyl-L-methionine + Protein glutamate -> S-Adenosyl-homocysteine + Protein glutamate methyl ester  (cytosol)

84. uroporphyrinogen methyltransferase (rxn09557), EC 2.1.1.107
   2 S-Adenosyl-L-methionine + UroporphyrinogenIII <-> 2 S-Adenosyl-homocysteine + 4 H+ + Sirohydrochlorin  (cytosol)

85. S-adenosyl-L-methionine:dTDP-3-amino-3,4,6-trideoxy-D-glucoseN-methyltransferase (dTDP-D-desosamine-forming) (rxn14328), EC 2.1.1.-
   2 S-Adenosyl-L-methionine + dTDP-3-amino-3,4,6-trideoxy-D-glucose <-> 2 S-Adenosyl-homocysteine + dTDP-alpha-D-desosamine  (cytosol)

86. sirohydrochlorin ferrochelatase (rxn12221)
   Fe2+ + Sirohydrochlorin <-> 2 H+ + Siroheme  (cytosol)

87. D-Galactose:oxygen 6-oxidoreductase (rxn00815), EC 1.1.3.9
   O2 + Galactose -> H2O2 + D-galacto-Hexodialdose  (cytosol)

88. aldose-1-epimerase (rxn08582), EC 5.1.3.3
   beta D-Galactose <-> Galactose  (cytosol)

89. Purine nucleoside:orthophosphate ribosyltransferase (rxn01684), EC 2.4.2.1
   Phosphate + H+ + Nebularine <-> Purine + Ribose 1-phosphate  (cytosol)

90. 2-Propyn-1-al:NAD+ oxidoreductase (rxn02106), EC 1.2.1.3
   H2O + NAD + 2-Propyn-1-al -> NADH + 2 H+ + Propynoate  (cytosol)

91. dTDPglucose 4-epimerase (rxn02138), EC 5.1.3.2
   dTDPglucose <-> dTDP-galactose  (cytosol)

92. 2-Acetolactate methylmutase (rxn02187), EC 5.4.99.3, 1.1.1.86
   2-Oxo-3-hydroxyisovalerate -> ALCTT  (cytosol)

93. Galactosylglycerol galactohydrolase (rxn02581), EC 3.2.1.23
   H2O + Galactosylglycerol -> Glycerol + Galactose  (cytosol)

94. Digalactosylceramide galactohydrolase (rxn02822), EC 3.2.1.22
   H2O + Digalactosylceramide -> Galactose + Cerebroside  (cytosol)

95. N-Acetylmuramoyl-Ala amidohydrolase (rxn02875), EC 3.5.1.28
   H2O + N-Acetylmuramoyl-Ala <-> L-Alanine + N-Acetyl-D-muramoate  (cytosol)

96. N-Acetylmuramoyl-Ala amidohydrolase (rxn14346), EC 3.5.1.28
   H2O + N-Acetylmuramoyl-Ala <-> L-Alanine + N-Acetylmuramate  (cytosol)

97. 4-Methylumbelliferyl-acetate acylhydrolase (rxn02892), EC 3.1.1.56
   H2O + 4-Methylumbelliferyl acetate -> Acetate + H+ + Hymecromone  (cytosol)

98. Trihexosylceramide N-acetylhexosaminohydrolase (rxn02922), EC 3.2.1.52
   H2O + Globoside -> N-Acetyl-D-chondrosamine + Trihexosylceramide  (cytosol)

99. 3-Phospho-D-erythronate hydro-lyase (rxn02936), EC 4.2.1.11
   3-Phospho-D-erythronate <-> H2O + Phosphoenol-4-deoxy-3-tetrulosonate  (cytosol)

100. Glycodeoxycholate amidohydrolase (rxn03094), EC 3.5.1.24
   H2O + Glycodeoxycholate <-> Glycine + Deoxycholate  (cytosol)

101. thiazole phosphate synthesis (xylulose 5-phosphate), yeast-specific (rxn09631)
   Glycine + H+ + L-Cysteine + D-Xylulose5-phosphate + O-Acetyl-L-homoserine -> 3 H2O + CO2 + NH3 + Pyruvate + Acetate + GABA + 4-Methyl-5--2-phosphoethyl-thiazole  (cytosol)

102. Taurodeoxycholate amidohydrolase (rxn03095), EC 3.5.1.24
   H2O + Taurodeoxycholate <-> Taurine + Deoxycholate  (cytosol)

103. ATP:L-methione S-adenosyltransferase (rxn03264), EC 2.5.1.6
   H2O + ATP + Selenomethionine <-> Phosphate + PPi + Se-Adenosylselenomethionine  (cytosol)

104. rxn03282, EC 1.1.1.1
   NAD + 5beta-Cholestane-3alpha,7alpha,26-triol <-> NADH + H+ + 3alpha,7alpha-Dihydroxy-5beta-cholestan-26-al  (cytosol)

105. 3alpha,7alpha-Dihydroxy-5beta-cholestan-26-al:NAD+ oxidoreductase (rxn03106), EC 1.2.1.3
   H2O + NAD + 3alpha,7alpha-Dihydroxy-5beta-cholestan-26-al -> NADH + 2 H+ + 3alpha,7alpha-Dihydroxy-5beta-cholestanate  (cytosol)

106. Bilirubin beta-diglucuronide glucuronosohydrolase (rxn03387), EC 3.2.1.31
   2 H2O + 4 H+ + Bilirubin-bisglucuronoside -> 2 Glucuronate + D-Urobilinogen  (cytosol)

107. Bilirubin beta-diglucuronide glucuronosohydrolase (rxn11641), EC 1.-.-.-, 3.2.1.31
   2 H2O + 6 H+ + Bilirubin-bisglucuronoside + Donor <-> 2 Glucuronate + D-Urobilinogen + Oxidized donor  (cytosol)

108. Undecaprenyl-diphospho-N-acetylmuramoyl-(N-acetylglucosamine)- (rxn03409), EC 6.3.1.2
   ATP + NH3 + Undecaprenyl-diphospho-N-acetylmuramoyl--N-acetylglucosamine-L-ala-D-glu-meso-2-6-diaminopimeloyl-D-ala-D-ala -> ADP + Phosphate + H+ + Undecaprenyl-diphospho-N-acetylmuramoyl-(N-acetylglucosamine)-L-alanyl-D-glutaminyl-meso-2,6-diaminopimeloyl-D-alanyl-D-alanine  (cytosol)

109. Gal-beta1->3GalNAc-beta1->4Gal-beta1->4Glc-beta1->1'Cer (rxn03462), EC 3.2.1.23
   H2O + GA1 -> Galactose + GA2  (cytosol)

110. beta-D-Galactosyl-1,4-beta-D-glucosylceramide (rxn02495), EC 3.2.1.52
   H2O + GA2 -> N-Acetyl-D-chondrosamine + LacCer  (cytosol)

111. Acylneuraminyl hydrolase (rxn03465), EC 3.2.1.18
   H2O + GQ1 -> Neu5Ac + GT1b  (cytosol)

112. rxn03467, EC 3.2.1.18
   H2O + GT1b -> Neu5Ac + GD1b  (cytosol)

113. rxn03548, EC 1.1.1.1
   trans-3-Chloro-2-propene-1-ol -> 2 H+ + 3-Chloroallyl aldehyde  (cytosol)

114. ADPglucose:sn-glycerol-3-phosphate 2-beta-D-glucosyltransferase (rxn03553), EC 1.2.1.3
   H2O + 3-Chloroallyl aldehyde -> 3 H+ + cis-3-Chloroacrylic acid  (cytosol)

115. rxn03549, EC 1.1.1.1
   cis-3-Chloro-2-propene-1-ol -> 2 H+ + 3-Chloroallyl aldehyde  (cytosol)

116. trans-hexaprenyltranstransferase (rxn03891), EC 2.5.1.30
   Isopentenyldiphosphate + all-trans-Hexaprenyl diphosphate -> PPi + all-trans-Heptaprenyl diphosphate  (cytosol)

117. CoA:NADP+ oxidoreductase (rxn04960), EC 1.8.1.14
   NADPH + H+ + CoA-disulfide -> NADP + 2 CoA  (cytosol)

118. di-trans,poly-cis-decaprenyl-diphosphate:isopentenyl-diphosphate (rxn05030), EC 2.5.1.31
   Isopentenyldiphosphate + all trans Decaprenyl diphosphate -> PPi + Bactoprenyl diphosphate  (cytosol)

119. murein polymerizing transglycosylase 2 (three linked units) (rxn08958)
   Undecaprenyl-diphospho-N-acetylmuramoyl--N-acetylglucosamine-L-ala-D-glu-meso-2-6-diaminopimeloyl-D-ala-D-ala + two linked disacharide pentapeptide murein units (uncrosslinked, middle of chain) <-> Bactoprenyl diphosphate + three linked disacharide pentapeptide murein units (uncrosslinked, middle of chain)  (cytosol)

120. murein crosslinking transpeptidase 1A:(A2pm->D-ala) (periplasm) (rxn08889)
   three linked disacharide pentapeptide murein units (uncrosslinked, middle of chain) <-> 2 D-Alanine + three disacharide linked murein units (pentapeptide crosslinked tetrapeptide (A2pm->D-ala) tetrapeptide corsslinked tetrapeptide (A2pm->D-ala)) (middle of chain)  (cytosol)

121. murein D,D-carboxypeptidase (murein5px4p) (periplasm) (rxn08890), EC 3.4.16.4
   H2O + two disacharide linked murein units, pentapeptide crosslinked tetrapeptide (A2pm->D-ala) (middle of chain) <-> D-Alanine + two disacharide linked murein units, tetrapeptide corsslinked tetrapeptide (A2pm->D-ala) (middle of chain)  (cytosol)

122. murein D,D-carboxypeptidase (murein5px4px4p) (periplasm) (rxn08891), EC 3.4.16.4
   H2O + three disacharide linked murein units (pentapeptide crosslinked tetrapeptide (A2pm->D-ala) tetrapeptide corsslinked tetrapeptide (A2pm->D-ala)) (middle of chain) <-> D-Alanine + three disacharide linked murein units (tetrapeptide crosslinked tetrapeptide (A2pm->D-ala) & tetrapeptide corsslinked tetrapeptide (A2pm->D-ala)) (middle of chain)  (cytosol)

123. murein D,D-carboxypeptidase (murein5p5p) (periplasm) (rxn08892), EC 3.4.16.4
   H2O + two linked disacharide pentapeptide murein units (uncrosslinked, middle of chain) <-> D-Alanine + two linked disacharide pentapeptide and tetrapeptide murein units (uncrosslinked, middle of chain)  (cytosol)